Glycerophospholipid metabolism in Sulfurimonas denitrificans (strain ATCC 33889 / DSM 1251)
Subsystem of Path2Models BMID000000141216, a genome-scale metabolic model of Sulfurimonas denitrificans (strain ATCC 33889 / DSM 1251). It holds 23 reactions and 27 genes.
The model assigns no subsystems; reactions are grouped by the KEGG pathway of their KEGG reaction, so a group may be only a fragment of its pathway. Arrows are two-way because the pipeline did not curate directions.

1. CDP-diacylglycerol:L-serine 3-phosphatidyltransferase (MNXR58187_i), EC 2.7.8.8
   H(+) + CMP + 3-sn-phosphatidyl-L-serine <-> a CDP-diacylglycerol + L-serine  (intracellular)
   Genes: Suden_1764

2. CTP:phosphatidate cytidyltransferase (MNXR5890_i), EC 2.7.7.41
   H(+) + diphosphate(3-) + a CDP-diacylglycerol <-> H(+) + a 1,2-diacylglycerol-3-phosphate + CTP(3-)  (intracellular)
   Genes: Suden_0125 or MetaCyc_GH9P_130_MONOMER

3. acyl-CoA:1-acyl-sn-glycerol-3-phosphate 2-O-acyltransferase (MNXR7806_i), EC 2.3.1.51
   a 1,2-diacylglycerol-3-phosphate + CoA <-> 1-acyl-sn-glycerol 3-phosphate + acyl-CoA  (intracellular)
   Genes: Suden_0310 or Suden_0487 or MetaCyc_GH9P_508_MONOMER

4. acyl-CoA:sn-glycerol-3-phosphate 1-O-acyltransferase (MNXR6027_i), EC 2.3.1.15
   CoA + 1-acyl-sn-glycerol 3-phosphate <-> acyl-CoA + sn-glycerol 3-phosphate(2-)  (intracellular)
   Genes: Suden_0666 or Suden_1772 or MetaCyc_GH9P_696_MONOMER or MetaCyc_GH9P_1827_MONOMER

5. sn-Glycero-3-phosphoethanolamine glycerophosphohydrolase (MNXR2803_i), EC 3.1.4.2, 3.1.4.46
   H2O + sn-glycero-3-phosphoethanolamine zwitterion <-> H(+) + ethanolamine + sn-glycerol 3-phosphate(2-)  (intracellular)
   Genes: Suden_1231

6. L-1-phosphatidylethanolamine:L-serine phosphatidyltransferase (MNXR57369_i), EC 2.7.8.29
   ethanolamine + 3-sn-phosphatidyl-L-serine <-> sn-glycero-3-phosphoethanolamine zwitterion + L-serine  (intracellular)
   Genes: Suden_1033 or Suden_1669

7. Phosphatidylethanolamine 2-acylhydrolase (MNXR56216_i), EC 3.1.1.4
   H2O + sn-glycero-3-phosphoethanolamine zwitterion <-> H(+) + fatty acid anion + 1-acyl-sn-glycero-3-phosphoethanolamine  (intracellular)
   Genes: Suden_0016

8. Phosphatidylcholine 1-acylhydrolase (MNXR56256_i), EC 3.1.1.32
   H(+) + 2-acylglycerophosphocholine + fatty acid anion <-> H(+) + a 1,2-diacyl-sn-glycero-3-phosphocholine + H2O  (intracellular)
   Genes: Suden_0016 or MetaCyc_GH9P_16_MONOMER

9. Phosphatidylcholine 2-acylhydrolase (MNXR59236_i), EC 3.1.1.4
   H(+) + fatty acid anion + 1-acylglycerophosphocholine <-> H(+) + a 1,2-diacyl-sn-glycero-3-phosphocholine + H2O  (intracellular)
   Genes: Suden_0016

10. Phosphatidylserine 1-acylhydrolase (MNXR59587_i), EC 3.1.1.32
   H2O + 3-sn-phosphatidyl-L-serine <-> 2-acyl-sn-glycero-3-phosphoserine + fatty acid anion  (intracellular)
   Genes: Suden_0016

11. Phosphatidylethanolamine 1-acylhydrolase (MNXR56235_i), EC 3.1.1.32
   H2O + sn-glycero-3-phosphoethanolamine zwitterion <-> H(+) + fatty acid anion + 2-acyl-sn-glycero-3-phosphoethanolamine  (intracellular)
   Genes: Suden_0016 or MetaCyc_GH9P_16_MONOMER

12. Phsophatidyl-L-serine carboxy-lyase (MNXR56304_i), EC 4.1.1.65
   H(+) + 3-sn-phosphatidyl-L-serine <-> CO(2) + sn-glycero-3-phosphoethanolamine zwitterion  (intracellular)
   Genes: Suden_1033 or Suden_1669 or MetaCyc_GH9P_1721_MONOMER or MetaCyc_GH9P_1074_MONOMER

13. sn-Glycerol-3-phosphate:NAD+ 2-oxidoreductase (MNXR2438_i), EC 1.1.1.261, 1.1.1.8, 1.1.1.94
   H(+) + NADH(2-) + glycerone phosphate <-> sn-glycerol 3-phosphate(2-) + NAD(+)  (intracellular)
   Genes: Suden_1330

14. sn-Glycerol-3-phosphate:NADP+ 2-oxidoreductase (MNXR2439_i), EC 1.1.1.261, 1.1.1.94
   H(+) + NADPH + glycerone phosphate <-> NADP(+) + sn-glycerol 3-phosphate(2-)  (intracellular)
   Genes: Suden_1330 or MetaCyc_GH9P_1378_MONOMER

15. Phosphatidylglycerophosphate phosphohydrolase (MNXR56093_i), EC 3.1.3.27
   H2O + 3-(3-sn-phosphatidyl)-sn-glycerol 1-phosphate <-> sn-glycerol 3-phosphate(2-) + phosphate  (intracellular)
   Genes: Suden_1490 or MetaCyc_GH9P_1539_MONOMER

16. sn-Glycero-3-phosphocholine glycerophosphohydrolase (MNXR2802_i), EC 3.1.4.2, 3.1.4.46
   H2O + L-alpha-glycerophosphocholine <-> H(+) + sn-glycerol 3-phosphate(2-) + choline  (intracellular)
   Genes: Suden_1231

17. CDP-diacylglycerol:sn-glycerol-3-phosphate 3-phosphatidyltransferase (MNXR1099_i), EC 2.7.8.5
   H(+) + CMP + 3-(3-sn-phosphatidyl)-sn-glycerol 1-phosphate <-> a CDP-diacylglycerol + sn-glycerol 3-phosphate(2-)  (intracellular)
   Genes: Suden_1233 or MetaCyc_GH9P_1281_MONOMER

18. CDP-diacylglycerol:phosphatidylglycerol 3-phosphatidyltransferase (MNXR59314_i), EC 2.7.8.-, 2.7.8.5
   H(+) + CMP + a cardiolipin <-> a CDP-diacylglycerol + sn-glycerol 3-phosphate(2-)  (intracellular)
   Genes: Suden_1156

19. R07390 (MNXR56282_i), EC 2.7.8.-
   alditol + a cardiolipin <-> 2 sn-glycerol 3-phosphate(2-)  (intracellular)
   Genes: Suden_1156

20. ATP:1,2-diacylglycerol 3-phosphotransferase (MNXR1417_i), EC 2.7.1.107
   H(+) + a 1,2-diacylglycerol-3-phosphate + ADP <-> ATP + 1,2-diacyl-sn-glycerol  (intracellular)
   Genes: Suden_0318 or MetaCyc_GH9P_329_MONOMER

21. 1,2-diacyl-sn-glycerol 3-phosphate phosphohydrolase (MNXR4097_i), EC 3.1.3.4, 3.1.3.81
   1,2-diacyl-sn-glycerol + phosphate <-> a 1,2-diacylglycerol-3-phosphate + H2O  (intracellular)
   Genes: Suden_0318

22. CTP:1,2-diacyl-sn-glycerol 3-phosphotransferase (MNXR61271_i), EC 2.7.1.174
   H(+) + a 1,2-diacylglycerol-3-phosphate + CDP <-> 1,2-diacyl-sn-glycerol + CTP(3-)  (intracellular)
   Genes: Suden_0318

23. Geranylgeranyl diphosphate:sn-glyceryl phosphate geranylgeranyltransferase (MNXR57044_i), EC 2.5.1.41
   diphosphate(3-) + sn-3-O-(geranylgeranyl)glycerol 1-phosphate(2-) <-> sn-glycerol 1-phosphate(2-) + Geranylgeranyl diphosphate  (intracellular)
   Genes: MetaCyc_GH9P_1866_MONOMER